One subsystem of AGORA2 Pseudomonas aeruginosa C3719, a genome-scale metabolic model of Pseudomonas aeruginosa C3719, version 2.01: 144 reactions and 52 genes.
Reactions are grouped by the subsystem they have in other AGORA2 strains.

reaction | equation | compartment | EC | gene rule | PMID
2-methylpropionyl-ACPmalonyl-[acyl-carrier-protein] C-acyltransferase (decarboxylating) | 2-methylpropionyl-ACP,isobutyryl-ACP + H+ + Malonyl-[acyl-carrier protein] → 4-methyl-3-oxo-pentanoyl-ACP + acyl carrier protein + CO2 | cytoplasm | 2.3.1.41 | unknown gene and (PACG_RS20515 or PACG_RS20730) | -
4-methyl-3-oxo-pentanoyl-ACPNADP+ oxidoreductase | 4-methyl-3-oxo-pentanoyl-ACP + H+ + NADPH ⇌ 4-methyl-3-hydroxy-pentanoyl-ACP + NADP+ | cytoplasm | 1.1.1.100 | PACG_RS18970 | -
3-methylbutanoyl-ACPmalonyl-[acyl-carrier-protein] C-acyltransferase (decarboxylating) | 3-methylbutanoyl-ACP,isovaleryl-ACP + H+ + Malonyl-[acyl-carrier protein] → 5-methyl-3-oxo-hexanoyl-ACP + acyl carrier protein + CO2 | cytoplasm | 2.3.1.41 | (PACG_RS20730 or PACG_RS20515) and unknown gene | -
5-methyl-3-oxo-hexanoyl-ACPNADP+ oxidoreductase | 5-methyl-3-oxo-hexanoyl-ACP + H+ + NADPH ⇌ 5-methyl-3-hydroxy-hexanoyl-ACP + NADP+ | cytoplasm | 1.1.1.100 | PACG_RS18970 | -
5-methyl-3-hydroxy-hexanoyl-ACP hydro-lyase | 5-methyl-3-hydroxy-hexanoyl-ACP → 5-methyl-trans-hex-2-enoyl-ACP + H2O | cytoplasm | 4.2.1.59 | - | -
5-methyl-trans-hex-2-enoyl-ACPNAD+ oxidoreductase (A-specific) | 5-methyl-trans-hex-2-enoyl-ACP + H+ + NADH → 5-methyl-hexanoyl-ACP + NAD+ | cytoplasm | 1.3.1.9 | PACG_RS13560 | -
5-methyl-hexanoyl-ACPmalonyl-[acyl-carrier-protein] C-acyltransferase (decarboxylating) | 5-methyl-hexanoyl-ACP + H+ + Malonyl-[acyl-carrier protein] → 7-methyl-3-oxo-octanoyl-ACP + acyl carrier protein + CO2 | cytoplasm | 2.3.1.41 | (PACG_RS20730 or PACG_RS20515) and unknown gene | -
7-methyl-3-oxo-octanoyl-ACPNADP+ oxidoreductase | 7-methyl-3-oxo-octanoyl-ACP + H+ + NADPH ⇌ 7-methyl-3-hydroxy-octanoyl-ACP + NADP+ | cytoplasm | 1.1.1.100 | PACG_RS18970 | -
7-methyl-3-hydroxy-octanoyl-ACP hydro-lyase | 7-methyl-3-hydroxy-octanoyl-ACP → 7-methyl-trans-oct-2-enoyl-ACP + H2O | cytoplasm | 4.2.1.59 | - | -
7-methyl-trans-oct-2-enoyl-ACPNAD+ oxidoreductase (A-specific) | 7-methyl-trans-oct-2-enoyl-ACP + H+ + NADH → 7-methyl-octanoyl-ACP + NAD+ | cytoplasm | 1.3.1.9 | PACG_RS13560 | -
7-methyl-octanoyl-ACPmalonyl-[acyl-carrier-protein] C-acyltransferase (decarboxylating) | 7-methyl-octanoyl-ACP + H+ + Malonyl-[acyl-carrier protein] → 9-methyl-3-oxo-decanoyl-ACP + acyl carrier protein + CO2 | cytoplasm | 2.3.1.41 | unknown gene and (PACG_RS20515 or PACG_RS20730) | -
9-methyl-3-oxo-decanoyl-ACPNADP+ oxidoreductase | 9-methyl-3-oxo-decanoyl-ACP + H+ + NADPH ⇌ 9-methyl-3-hydroxy-decanoyl-ACP + NADP+ | cytoplasm | 1.1.1.100 | PACG_RS18970 | -
9-methyl-3-hydroxy-decanoyl-ACP hydro-lyase | 9-methyl-3-hydroxy-decanoyl-ACP → 9-methyl-trans-dec-2-enoyl-ACP + H2O | cytoplasm | 4.2.1.59 | - | -
9-methyl-trans-dec-2-enoyl-ACPNAD+ oxidoreductase (A-specific) | 9-methyl-trans-dec-2-enoyl-ACP + H+ + NADH → 9-methyl-decanoyl-ACP + NAD+ | cytoplasm | 1.3.1.9 | PACG_RS13560 | -
9-methyl-decanoyl-ACPmalonyl-[acyl-carrier-protein] C-acyltransferase (decarboxylating) | 9-methyl-decanoyl-ACP + H+ + Malonyl-[acyl-carrier protein] → 11-methyl-3-oxo-dodecanoyl-ACP + acyl carrier protein + CO2 | cytoplasm | 2.3.1.41 | (PACG_RS20730 or PACG_RS20515) and unknown gene | -
11-methyl-3-oxo-dodecanoyl-ACPNADP+ oxidoreductase | 11-methyl-3-oxo-dodecanoyl-ACP + H+ + NADPH ⇌ 11-methyl-3-hydroxy-dodecanoyl-ACP + NADP+ | cytoplasm | 1.1.1.100 | PACG_RS18970 | -
11-methyl-3-hydroxy-dodecanoyl-ACP hydro-lyase | 11-methyl-3-hydroxy-dodecanoyl-ACP → 11-methyl-trans-dodec-2-enoyl-ACP + H2O | cytoplasm | 4.2.1.59 | - | -
11-methyl-trans-dodec-2-enoyl-ACPNAD+ oxidoreductase (A-specific) | 11-methyl-trans-dodec-2-enoyl-ACP + H+ + NADH → 11-methyl-dodecanoyl-ACP + NAD+ | cytoplasm | 1.3.1.9 | PACG_RS13560 | -
11-methyl-dodecanoyl-ACPmalonyl-[acyl-carrier-protein] C-acyltransferase (decarboxylating) | 11-methyl-dodecanoyl-ACP + H+ + Malonyl-[acyl-carrier protein] → 13-methyl-3-oxo-tetra-decanoyl-ACP + acyl carrier protein + CO2 | cytoplasm | 2.3.1.41 | unknown gene and (PACG_RS20730 or PACG_RS20515) | -
13-methyl-3-oxo-tetra-decanoyl-ACPNADP+ oxidoreductase | 13-methyl-3-oxo-tetra-decanoyl-ACP + H+ + NADPH ⇌ 13-methyl-3-hydroxy-tetra-decanoyl-ACP + NADP+ | cytoplasm | 1.1.1.100 | PACG_RS18970 | -
13-methyl-3-hydroxy-tetra-decanoyl-ACP hydro-lyase | 13-methyl-3-hydroxy-tetra-decanoyl-ACP → 13-methyl-trans-tetra-dec-2-enoyl-ACP + H2O | cytoplasm | 4.2.1.59 | - | -
13-methyl-trans-tetra-dec-2-enoyl-ACPNAD+ oxidoreductase (A-specific) | 13-methyl-trans-tetra-dec-2-enoyl-ACP + H+ + NADH → 13-methyl-tetra-decanoyl-ACP + NAD+ | cytoplasm | 1.3.1.9 | PACG_RS13560 | -
13-methyl-tetra-decanoyl-ACPmalonyl-[acyl-carrier-protein] C-acyltransferase (decarboxylating) | 13-methyl-tetra-decanoyl-ACP + H+ + Malonyl-[acyl-carrier protein] → 15-methyl-3-oxo-hexa-decanoyl-ACP + acyl carrier protein + CO2 | cytoplasm | 2.3.1.41 | (PACG_RS20515 or PACG_RS20730) and unknown gene | -
15-methyl-3-oxo-hexa-decanoyl-ACPNADP+ oxidoreductase | 15-methyl-3-oxo-hexa-decanoyl-ACP + H+ + NADPH ⇌ 15-methyl-3-hydroxy-hexa-decanoyl-ACP + NADP+ | cytoplasm | 1.1.1.100 | PACG_RS18970 | -
15-methyl-3-hydroxy-hexa-decanoyl-ACP hydro-lyase | 15-methyl-3-hydroxy-hexa-decanoyl-ACP → 15-methyl-trans-hexa-dec-2-enoyl-ACP + H2O | cytoplasm | 4.2.1.59 | - | -
15-methyl-trans-hexa-dec-2-enoyl-ACPNAD+ oxidoreductase (A-specific) | 15-methyl-trans-hexa-dec-2-enoyl-ACP + H+ + NADH → 15-methyl-hexa-decanoyl-ACP + NAD+ | cytoplasm | 1.3.1.9 | PACG_RS13560 | -
4-methyl-3-oxo-hexanoyl-ACPmalonyl-[acyl-carrier-protein] C-acyltransferase (decarboxylating) | 2-methylbutanoyl-ACP,2-methylbutyryl-ACP + H+ + Malonyl-[acyl-carrier protein] → 4-methyl-3-oxo-hexanoyl-ACP + acyl carrier protein + CO2 | cytoplasm | 2.3.1.41 | (PACG_RS20730 or PACG_RS20515) and unknown gene | -
4-methyl-3-oxo-hexanoyl-ACPNADP+ oxidoreductase | 4-methyl-3-oxo-hexanoyl-ACP + H+ + NADPH ⇌ 4-methyl-3-hydroxy-hexanoyl-ACP + NADP+ | cytoplasm | 1.1.1.100 | PACG_RS18970 | -
4-methyl-3-hydroxy-hexanoyl-ACP hydro-lyase | 4-methyl-3-hydroxy-hexanoyl-ACP → 4-methyl-trans-hex-2-enoyl-ACP + H2O | cytoplasm | 4.2.1.59 | - | -
4-methyl-trans-hex-2-enoyl-ACPNAD+ oxidoreductase (A-specific) | 4-methyl-trans-hex-2-enoyl-ACP + H+ + NADH → 4-methyl-hexanoyl-ACP + NAD+ | cytoplasm | 1.3.1.9 | PACG_RS13560 | -
4-methyl-hexanoyl-ACPmalonyl-[acyl-carrier-protein] C-acyltransferase (decarboxylating) | 4-methyl-hexanoyl-ACP + H+ + Malonyl-[acyl-carrier protein] → 6-methyl-3-oxo-octanoyl-ACP + acyl carrier protein + CO2 | cytoplasm | 2.3.1.41 | (PACG_RS20730 or PACG_RS20515) and unknown gene | -
6-methyl-3-oxo-octanoyl-ACPNADP+ oxidoreductase | 6-methyl-3-oxo-octanoyl-ACP + H+ + NADPH ⇌ 6-methyl-3-hydroxy-octanoyl-ACP + NADP+ | cytoplasm | 1.1.1.100 | PACG_RS18970 | -
6-methyl-3-hydroxy-octanoyl-ACP hydro-lyase | 6-methyl-3-hydroxy-octanoyl-ACP → 6-methyl-trans-oct-2-enoyl-ACP + H2O | cytoplasm | 4.2.1.59 | - | -
6-methyl-trans-oct-2-enoyl-ACPNAD+ oxidoreductase (A-specific) | 6-methyl-trans-oct-2-enoyl-ACP + H+ + NADH → 6-methyl-octanoyl-ACP + NAD+ | cytoplasm | 1.3.1.9 | PACG_RS13560 | -
6-methyl-octanoyl-ACPmalonyl-[acyl-carrier-protein] C-acyltransferase (decarboxylating) | 6-methyl-octanoyl-ACP + H+ + Malonyl-[acyl-carrier protein] → 8-methyl-3-oxo-decanoyl-ACP + acyl carrier protein + CO2 | cytoplasm | 2.3.1.41 | (PACG_RS20730 or PACG_RS20515) and unknown gene | -
8-methyl-3-oxo-decanoyl-ACPNADP+ oxidoreductase | 8-methyl-3-oxo-decanoyl-ACP + H+ + NADPH ⇌ 8-methyl-3-hydroxy-decanoyl-ACP + NADP+ | cytoplasm | 1.1.1.100 | PACG_RS18970 | -
8-methyl-3-hydroxy-decanoyl-ACP hydro-lyase | 8-methyl-3-hydroxy-decanoyl-ACP → 8-methyl-trans-dec-2-enoyl-ACP + H2O | cytoplasm | 4.2.1.59 | - | -
8-methyl-trans-dec-2-enoyl-ACPNAD+ oxidoreductase (A-specific) | 8-methyl-trans-dec-2-enoyl-ACP + H+ + NADH → 8-methyl-decanoyl-ACP + NAD+ | cytoplasm | 1.3.1.9 | PACG_RS13560 | -
8-methyl-decanoyl-ACPmalonyl-[acyl-carrier-protein] C-acyltransferase (decarboxylating) | 8-methyl-decanoyl-ACP + H+ + Malonyl-[acyl-carrier protein] → 10-methyl-3-oxo-dodecanoyl-ACP + acyl carrier protein + CO2 | cytoplasm | 2.3.1.41 | (PACG_RS20515 or PACG_RS20730) and unknown gene | -
10-methyl-3-oxo-dodecanoyl-ACPNADP+ oxidoreductase | 10-methyl-3-oxo-dodecanoyl-ACP + H+ + NADPH ⇌ 10-methyl-3-hydroxy-dodecanoyl-ACP + NADP+ | cytoplasm | 1.1.1.100 | PACG_RS18970 | -
10-methyl-3-hydroxy-dodecanoyl-ACP hydro-lyase | 10-methyl-3-hydroxy-dodecanoyl-ACP → 10-methyl-trans-dodec-2-enoyl-ACP + H2O | cytoplasm | 4.2.1.59 | - | -
10-methyl-trans-dodec-2-enoyl-ACPNAD+ oxidoreductase (A-specific) | 10-methyl-trans-dodec-2-enoyl-ACP + H+ + NADH → 10-methyl-dodecanoyl-ACP + NAD+ | cytoplasm | 1.3.1.9 | PACG_RS13560 | -
10-methyl-dodecanoyl-ACPmalonyl-[acyl-carrier-protein] C-acyltransferase (decarboxylating) | 10-methyl-dodecanoyl-ACP + H+ + Malonyl-[acyl-carrier protein] → 12-methyl-3-oxo-tetra-decanoyl-ACP + acyl carrier protein + CO2 | cytoplasm | 2.3.1.41 | unknown gene and (PACG_RS20515 or PACG_RS20730) | -
12-methyl-3-oxo-tetra-decanoyl-ACPNADP+ oxidoreductase | 12-methyl-3-oxo-tetra-decanoyl-ACP + H+ + NADPH ⇌ 12-methyl-3-hydroxy-tetra-decanoyl-ACP + NADP+ | cytoplasm | 1.1.1.100 | PACG_RS18970 | -
12-methyl-3-hydroxy-tetra-decanoyl-ACP hydro-lyase | 12-methyl-3-hydroxy-tetra-decanoyl-ACP → 12-methyl-trans-tetra-dec-2-enoyl-ACP + H2O | cytoplasm | 4.2.1.59 | - | -
12-methyl-trans-tetra-dec-2-enoyl-ACPNAD+ oxidoreductase (A-specific) | 12-methyl-trans-tetra-dec-2-enoyl-ACP + H+ + NADH → 12-methyl-tetra-decanoyl-ACP + NAD+ | cytoplasm | 1.3.1.9 | PACG_RS13560 | -
12-methyl-tetra-decanoyl-ACPmalonyl-[acyl-carrier-protein] C-acyltransferase (decarboxylating) | 12-methyl-tetra-decanoyl-ACP + H+ + Malonyl-[acyl-carrier protein] → 14-methyl-3-oxo-hexa-decanoyl-ACP + acyl carrier protein + CO2 | cytoplasm | 2.3.1.41 | (PACG_RS20730 or PACG_RS20515) and unknown gene | -
14-methyl-3-oxo-hexa-decanoyl-ACPNADP+ oxidoreductase | 14-methyl-3-oxo-hexa-decanoyl-ACP + H+ + NADPH ⇌ 14-methyl-3-hydroxy-hexa-decanoyl-ACP + NADP+ | cytoplasm | 1.1.1.100 | PACG_RS18970 | -
14-methyl-3-hydroxy-hexa-decanoyl-ACP hydro-lyase | 14-methyl-3-hydroxy-hexa-decanoyl-ACP → 14-methyl-trans-hexa-dec-2-enoyl-ACP + H2O | cytoplasm | 4.2.1.59 | - | -
14-methyl-trans-hexa-dec-2-enoyl-ACPNAD+ oxidoreductase (A-specific) | 14-methyl-trans-hexa-dec-2-enoyl-ACP + H+ + NADH → 14-methyl-hexa-decanoyl-ACP + NAD+ | cytoplasm | 1.3.1.9 | PACG_RS13560 | -
acyl-CoA dehydrogeanse (hexanoyl-CoA), irreversible | FAD + Hexanoyl-CoA (n-C6:0CoA) → FADH2 + trans-Hex-2-enoyl-CoA | cytoplasm | - | PACG_RS15400 | -
10-methyl-trans-undec-2-enoyl-ACPNAD+ oxidoreductase (A-specific) | 10-methyl-trans-undec-2-enoyl-ACP + H+ + NADH → 10-methyl-undecanoyl-ACP + NAD+ | cytoplasm | 1.3.1.9 | PACG_RS13560 | -
10-methyl-undecanoyl-ACPmalonyl-[acyl-carrier-protein] C-acyltransferase (decarboxylating) | 10-methyl-undecanoyl-ACP + H+ + Malonyl-[acyl-carrier protein] → 12-methyl-3-oxo-tridecanoyl-ACP + acyl carrier protein + CO2 | cytoplasm | 2.3.1.41 | unknown gene and (PACG_RS20730 or PACG_RS20515) | -
12-methyl-3-oxo-tridecanoyl-ACPNADP+ oxidoreductase | 12-methyl-3-oxo-tridecanoyl-ACP + H+ + NADPH ⇌ 12-methyl-3-hydroxy-tridecanoyl-ACP + NADP+ | cytoplasm | 1.1.1.100 | PACG_RS18970 | -
12-methyl-trans-tridec-2-enoyl-ACPNAD+ oxidoreductase (A-specific) | 12-methyl-trans-tridec-2-enoyl-ACP + H+ + NADH → 12-methyl-tridecanoyl-ACP + NAD+ | cytoplasm | 1.3.1.9 | PACG_RS13560 | -
12-methyl-tridecanoyl-ACPmalonyl-[acyl-carrier-protein] C-acyltransferase (decarboxylating) | 12-methyl-tridecanoyl-ACP + H+ + Malonyl-[acyl-carrier protein] → 14-methyl-3-oxo-pentadecanoyl-ACP + acyl carrier protein + CO2 | cytoplasm | 2.3.1.41 | (PACG_RS20730 or PACG_RS20515) and unknown gene | -
14-methyl-3-oxo-pentadecanoyl-ACPNADP+ oxidoreductase | 14-methyl-3-oxo-pentadecanoyl-ACP + H+ + NADPH ⇌ 14-methyl-3-hydroxy-pentadecanoyl-ACP + NADP+ | cytoplasm | 1.1.1.100 | PACG_RS18970 | -
14-methyl-trans-pentadec-2-enoyl-ACPNAD+ oxidoreductase (A-specific) | 14-methyl-trans-pentadec-2-enoyl-ACP + H+ + NADH → 14-methyl-pentadecanoyl-ACP + NAD+ | cytoplasm | 1.3.1.9 | PACG_RS13560 | -
enoyl-[acyl-carrier-protein] reductase (NADH) (n-C16:0) | H+ + NADH + trans-Hexadec-2-enoyl-[acyl-carrier protein] → NAD+ + Palmitoyl-ACP (n-C16:0ACP) | cytoplasm | 1.3.1.9 | PACG_RS13560 | -
3-oxoacyl-[acyl-carrier-protein] synthase (n-C18:0) | H+ + Malonyl-[acyl-carrier protein] + Palmitoyl-ACP (n-C16:0ACP) → 3-Oxooctadecanoyl-[acyl-carrier protein] + acyl carrier protein + CO2 | cytoplasm | 2.3.1.41 | (PACG_RS20515 or PACG_RS20730) and unknown gene | -
3-oxoacyl-[acyl-carrier-protein] reductase (n-C18:0) | 3-Oxooctadecanoyl-[acyl-carrier protein] + H+ + NADPH ⇌ (R)-3-Hydroxyoctadecanoyl-[acyl-carrier protein] + NADP+ | cytoplasm | 1.1.1.100 | PACG_RS18970 | -
3-hydroxyacyl-[acyl-carrier-protein] dehydratase (n-C18:0) | (R)-3-Hydroxyoctadecanoyl-[acyl-carrier protein] → H2O + trans-octadec-2-enoyl-[acyl-carrier protein] | cytoplasm | 4.2.1.59 | - | -
enoyl-[acyl-carrier-protein] reductase (NADH) (n-C18:0) | H+ + NADH + trans-octadec-2-enoyl-[acyl-carrier protein] → NAD+ + Octadecanoyl-ACP (n-C18:0ACP) | cytoplasm | 1.3.1.9 | PACG_RS13560 | -
4-methyl-trans-pent-2-enoyl-ACPNAD+ oxidoreductase (A-specific) | 4-methyl-trans-pent-2-enoyl-ACP + H+ + NADH → 4-methyl-pentanoyl-ACP + NAD+ | cytoplasm | 1.3.1.9 | PACG_RS13560 | -
4-methyl-pentanoyl-ACPmalonyl-[acyl-carrier-protein] C-acyltransferase (decarboxylating) | 4-methyl-pentanoyl-ACP + H+ + Malonyl-[acyl-carrier protein] → 6-methyl-3-oxo-heptanoyl-ACP + acyl carrier protein + CO2 | cytoplasm | 2.3.1.41 | unknown gene and (PACG_RS20515 or PACG_RS20730) | -
6-methyl-3-oxo-heptanoyl-ACPNADP+ oxidoreductase | 6-methyl-3-oxo-heptanoyl-ACP + H+ + NADPH ⇌ 6-methyl-3-hydroxy-heptanoyl-ACP + NADP+ | cytoplasm | 1.1.1.100 | PACG_RS18970 | -
6-methyl-trans-hept-2-enoyl-ACPNAD+ oxidoreductase (A-specific) | 6-methyl-trans-hept-2-enoyl-ACP + H+ + NADH → 6-methyl-heptanoyl-ACP + NAD+ | cytoplasm | 1.3.1.9 | PACG_RS13560 | -
6-methyl-heptanoyl-ACPmalonyl-[acyl-carrier-protein] C-acyltransferase (decarboxylating) | 6-methyl-heptanoyl-ACP + H+ + Malonyl-[acyl-carrier protein] → 8-methyl-3-oxo-nonanoyl-ACP + acyl carrier protein + CO2 | cytoplasm | 2.3.1.41 | (PACG_RS20515 or PACG_RS20730) and unknown gene | -
8-methyl-3-oxo-nonanoyl-ACPNADP+ oxidoreductase | 8-methyl-3-oxo-nonanoyl-ACP + H+ + NADPH ⇌ 8-methyl-3-hydroxy-nonanoyl-ACP + NADP+ | cytoplasm | 1.1.1.100 | PACG_RS18970 | -
8-methyl-trans-non-2-enoyl-ACPNAD+ oxidoreductase (A-specific) | 8-methyl-trans-non-2-enoyl-ACP + H+ + NADH → 8-methyl-nonanoyl-ACP + NAD+ | cytoplasm | 1.3.1.9 | PACG_RS13560 | -
8-methyl-nonanoyl-ACPmalonyl-[acyl-carrier-protein] C-acyltransferase (decarboxylating) | 8-methyl-nonanoyl-ACP + H+ + Malonyl-[acyl-carrier protein] → 10-methyl-3-oxo-undecanoyl-ACP + acyl carrier protein + CO2 | cytoplasm | 2.3.1.41 | unknown gene and (PACG_RS20730 or PACG_RS20515) | -
10-methyl-3-oxo-undecanoyl-ACPNADP+ oxidoreductase | 10-methyl-3-oxo-undecanoyl-ACP + H+ + NADPH ⇌ 10-methyl-3-hydroxy-undecanoyl-ACP + NADP+ | cytoplasm | 1.1.1.100 | PACG_RS18970 | -
3-hydroxyacyl-CoA dehydratase (3-hydroxyisobutyryl-CoA) | 2-Methylprop-2-enoyl-CoA + H2O → (S)-3-Hydroxyisobutyryl-CoA | cytoplasm | 4.2.1.17 | PACG_RS35455 or WP_004345242.1 or WP_003114169.1 or WP_003116159.1 or PACG_RS18370 or WP_003087759.1 or WP_003086299.1 or PACG_RS21195 or WP_003085498.1 or WP_003101155.1 or PACG_RS17960 or WP_031285680.1 or PACG_RS19195 or PACG_RS34900 or WP_003087516.1 or PACG_RS31300 or WP_003087972.1 or WP_003114421.1 or PACG_RS30280 or WP_003104155.1 | -
2-Methylprop-2-enoyl-CoA (2-Methylbut-2-enoyl-CoA) | 2-methylcrotonoyl-CoA(4-) + H2O ⇌ (2S,3S)-3-hydroxy-2-methylbutanoyl-CoA(4-) | cytoplasm | 4.2.1.17 | PACG_RS21195 or WP_003085498.1 or WP_003087759.1 or WP_003086299.1 or WP_003101155.1 or PACG_RS17960 or WP_004345242.1 or PACG_RS18370 or WP_003114169.1 or WP_003116159.1 or WP_003087516.1 or PACG_RS31300 or WP_003104155.1 or WP_003087972.1 or WP_003114421.1 or PACG_RS30280 or WP_031285680.1 or PACG_RS19195 or PACG_RS34900 or PACG_RS35455 or PACG_RS13195 | -
3-hydroxyacyl-CoA dehydrogenase (2-Methylacetoacetyl-CoA) | (2S,3S)-3-hydroxy-2-methylbutanoyl-CoA(4-) + NAD+ ⇌ 2-methylacetoacetyl-CoA(4-) + H+ + NADH | cytoplasm | 1.1.1.35 | ((PACG_RS30280 or PACG_RS13195 or WP_003120429.1 or PACG_RS12660 or PACG_RS19195 or WP_003100703.1 or PACG_RS16890 or PACG_RS29330 or WP_004345420.1 or WP_003161199.1 or WP_003120637.1) and (PACG_RS35455 or PACG_RS13195)) or WP_004343883.1 or PACG_RS13195 or WP_003120429.1 or PACG_RS30280 or WP_003120637.1 or WP_003161199.1 or WP_004345420.1 or PACG_RS19195 or PACG_RS12660 or WP_003100703.1 or PACG_RS29330 or PACG_RS16890 | -
Fatty-Acid- Coenzyme A Ligase (Tetradecanoate) | ATP + CoA + tetradecanoate (n-C14:0) → AMP + Diphosphate + Tetradecanoyl-CoA (n-C14:0CoA) | cytoplasm | 6.2.1.3 | WP_003103012.1 or PACG_RS12605 or PACG_RS20560 or WP_004345092.1 or PACG_RS23220 or PACG_RS16900 or PACG_RS18625 or PACG_RS16150 | -
acyl-CoA dehydrogenase (tetradecanoyl-CoA) | FAD + Tetradecanoyl-CoA (n-C14:0CoA) ⇌ FADH2 + trans-Tetradec-2-enoyl-CoA | cytoplasm | 1.3.3.6, 1.3.8.7, 1.3.8.8 | PACG_RS15400 | -
acyl-CoA dehydrogenase (tetradecanoyl-CoA), reversed | H+ + NADH + trans-Tetradec-2-enoyl-CoA → NAD+ + Tetradecanoyl-CoA (n-C14:0CoA) | cytoplasm | 1.3.8.7, 1.3.8.8 | PACG_RS17100 or PACG_RS14570 or PACG_RS15810 or PACG_RS18195 or PACG_RS12200 | -
3-hydroxyacyl-CoA dehydratase (3-hydroxytetradecanoyl-CoA) | (S)-3-Hydroxytetradecanoyl-CoA ⇌ H2O + trans-Tetradec-2-enoyl-CoA | cytoplasm | 4.2.1.17 | WP_031285680.1 or PACG_RS19195 or PACG_RS34900 or WP_003087516.1 or PACG_RS31300 or WP_003104155.1 or WP_003114421.1 or WP_003087972.1 or PACG_RS30280 or WP_004345242.1 or PACG_RS18370 or WP_003114169.1 or WP_003116159.1 or PACG_RS21195 or WP_003085498.1 or WP_003087759.1 or WP_003086299.1 or WP_003101155.1 or PACG_RS17960 | -
C160 Fatty Acid Activation | ATP + CoA + Hexadecanoate (n-C16:0) → AMP + Palmitoyl-CoA (n-C16:0CoA) + Diphosphate | cytoplasm | 6.2.1.3 | WP_003103012.1 or PACG_RS20560 or PACG_RS12605 or WP_004345092.1 or PACG_RS16900 or PACG_RS23220 or PACG_RS18625 or PACG_RS16150 | -
acyl-CoA dehydrogenase (hexadecanoyl-CoA) | FAD + Palmitoyl-CoA (n-C16:0CoA) ⇌ FADH2 + trans-Hexadec-2-enoyl-CoA | cytoplasm | 1.3.3.6, 1.3.8.7, 1.3.8.8 | PACG_RS15400 | -
acyl-CoA dehydrogenase (hexadecanoyl-CoA), irreversible | H+ + trans-Hexadec-2-enoyl-CoA + NADH → NAD+ + Palmitoyl-CoA (n-C16:0CoA) | cytoplasm | 1.3.8.7, 1.3.8.8 | PACG_RS17100 or PACG_RS18195 or PACG_RS15810 or PACG_RS14570 or PACG_RS12200 | -
3-hydroxyacyl-CoA dehydratase (3-hydroxyhexadecanoyl-CoA) | (S)-3-Hydroxyhexadecanoyl-CoA ⇌ H2O + trans-Hexadec-2-enoyl-CoA | cytoplasm | 4.2.1.17 | WP_004345242.1 or PACG_RS18370 or WP_003114169.1 or WP_003116159.1 or PACG_RS21195 or WP_003085498.1 or WP_003087759.1 or WP_003086299.1 or WP_003101155.1 or PACG_RS17960 or WP_031285680.1 or PACG_RS19195 or PACG_RS34900 or WP_003087516.1 or PACG_RS31300 or WP_003104155.1 or WP_003087972.1 or WP_003114421.1 or PACG_RS30280 | -
Fatty-Acid- Coenzyme A Ligase (Hexadecenoate) | ATP + CoA + Hexadecenoate (n-C16:1) ⇌ AMP + Hexadecenoyl-CoA (n-C16:1CoA) + Diphosphate | cytoplasm | - | WP_003103012.1 or PACG_RS16150 or PACG_RS18625 or PACG_RS16900 or PACG_RS23220 or WP_004345092.1 or PACG_RS20560 or PACG_RS12605 | -
C180 Fatty Acid Activation | ATP + CoA + octadecanoate (n-C18:0) → AMP + Diphosphate + Stearoyl-CoA (n-C18:0CoA) | cytoplasm | 6.2.1.3 | WP_003103012.1 or PACG_RS16150 or PACG_RS18625 or PACG_RS16900 or PACG_RS23220 or WP_004345092.1 or PACG_RS20560 or PACG_RS12605 | -
C181 Fatty Acid Activation | ATP + CoA + octadecenoate (n-C18:1) → AMP + Octadecenoyl-CoA (n-C18:1CoA) + Diphosphate | cytoplasm | 6.2.1.3 | PACG_RS20560 or PACG_RS12605 or WP_004345092.1 or PACG_RS18625 or PACG_RS16900 or PACG_RS23220 or PACG_RS16150 or WP_003103012.1 | -
fatty-acid--CoA ligase (ANTEISO15) | ATP + CoA + Fatty acid (Anteiso-C15:0) ⇌ fa4coa,Anteiso-C15:0 CoA Anteisopentadecanoyl-CoA + AMP + Diphosphate | cytoplasm | 6.2.1.3 | PACG_RS18625 or PACG_RS16900 or PACG_RS23220 or PACG_RS16150 or PACG_RS20560 or PACG_RS12605 or WP_004345092.1 or WP_003103012.1 | -
fatty-acid--CoA ligase (ANTEISO17) | ATP + CoA + Fatty acid (Anteiso-C17:0) ⇌ fa12coa,Anteiso-C17:0 CoA Anteisoheptadecanoyl-CoA + AMP + Diphosphate | cytoplasm | 6.2.1.3 | PACG_RS16900 or PACG_RS23220 or PACG_RS18625 or PACG_RS16150 or PACG_RS12605 or PACG_RS20560 or WP_004345092.1 or WP_003103012.1 | -
fatty-acid--CoA ligase (ISO14) | ATP + CoA + Fatty acid (Iso-C14:0) ⇌ AMP + fa1coa,Iso-C14:0 CoA Isotetradecanoyl-CoA + Diphosphate | cytoplasm | 6.2.1.3 | WP_003103012.1 or WP_004345092.1 or PACG_RS20560 or PACG_RS12605 or PACG_RS16150 or PACG_RS23220 or PACG_RS16900 or PACG_RS18625 | -
fatty-acid--CoA ligase (ISO15) | ATP + CoA + Fatty acid (Iso-C15:0) ⇌ AMP + fa3coa,Iso-C15:0 CoA Isopentadecanoyl-CoA + Diphosphate | cytoplasm | 6.2.1.3 | WP_003103012.1 or PACG_RS20560 or PACG_RS12605 or WP_004345092.1 or PACG_RS18625 or PACG_RS16900 or PACG_RS23220 or PACG_RS16150 | -
fatty-acid--CoA ligase (ISO16) | ATP + CoA + Fatty acid (iso-C16:0) ⇌ AMP + fa6coa,Iso-C16:0 CoA Isohexadecanoyl-CoA + Diphosphate | cytoplasm | 6.2.1.3 | WP_004345092.1 or PACG_RS12605 or PACG_RS20560 or PACG_RS16150 or PACG_RS23220 or PACG_RS16900 or PACG_RS18625 or WP_003103012.1 | -
fatty-acid--CoA ligase (ISO17) | ATP + CoA + Fatty acid (Iso-C17:0) ⇌ AMP + fa11coa, Iso-C17:0 CoA Isoheptadecanoyl-CoA + Diphosphate | cytoplasm | 6.2.1.3 | WP_003103012.1 or WP_004345092.1 or PACG_RS12605 or PACG_RS20560 or PACG_RS16150 or PACG_RS18625 or PACG_RS23220 or PACG_RS16900 | -
fatty-acid-CoA ligase (isobutyrate) | ATP + CoA + Isobutyrate, 2-Methylpropanoate → AMP + isobutyryl-CoA(4-) + Diphosphate | cytoplasm | 6.2.1.3 | - | -
fatty-acid-CoA ligase (isovalerate) | ATP + CoA + Isovalerate, 3-Methylbutanoate → AMP + Isovaleryl-CoA + Diphosphate | cytoplasm | 6.2.1.3 | - | -
3-hydroxyacyl-CoA dehydrogenase (acetoacetyl-CoA) | Acetoacetyl-CoA + H+ + NADH ⇌ (S)-3-hydroxybutanoyl-CoA(4-) + NAD+ | cytoplasm | 1.1.1.35 | ((PACG_RS13195 or PACG_RS35455) and (WP_003120429.1 or PACG_RS13195 or PACG_RS30280 or WP_004345420.1 or WP_003161199.1 or PACG_RS29330 or PACG_RS16890 or WP_003100703.1 or PACG_RS19195 or PACG_RS12660 or WP_003120637.1)) or PACG_RS13195 or WP_003120429.1 or PACG_RS30280 or WP_003120637.1 or WP_004345420.1 or WP_003161199.1 or PACG_RS12660 or PACG_RS19195 or WP_003100703.1 or PACG_RS29330 or PACG_RS16890 | -
3-hydroxyacyl-CoA dehydratase (3-hydroxybutanoyl-CoA) | (S)-3-hydroxybutanoyl-CoA(4-) ⇌ crotonoyl-CoA(4-) + H2O | cytoplasm | 4.2.1.17 | WP_004345242.1 or WP_003114169.1 or WP_003116159.1 or PACG_RS18370 or WP_003087759.1 or WP_003086299.1 or PACG_RS21195 or WP_003085498.1 or WP_003101155.1 or PACG_RS17960 or WP_031285680.1 or PACG_RS19195 or PACG_RS34900 or PACG_RS31300 or WP_003087516.1 or WP_003087972.1 or WP_003114421.1 or PACG_RS30280 or WP_003104155.1 | -
3-hydroxyacyl-CoA dehydrogenase (3-oxohexanoyl-CoA) | 3-Oxohexanoyl-CoA + H+ + NADH ⇌ (S)-3-Hydroxyhexanoyl-CoA + NAD+ | cytoplasm | 1.1.1.35 | ((WP_003120637.1 or WP_004345420.1 or WP_003161199.1 or PACG_RS16890 or PACG_RS29330 or PACG_RS19195 or PACG_RS12660 or WP_003100703.1 or PACG_RS13195 or WP_003120429.1 or PACG_RS30280) and (PACG_RS35455 or PACG_RS13195)) or WP_003120637.1 or WP_003161199.1 or WP_004345420.1 or PACG_RS29330 or PACG_RS16890 or WP_003100703.1 or PACG_RS12660 or PACG_RS19195 or PACG_RS13195 or WP_003120429.1 or PACG_RS30280 | -
3-hydroxyacyl-CoA dehydrogenase (3-oxooctanoyl-CoA) | 3-Oxooctanoyl-CoA + H+ + NADH ⇌ (S)-3-Hydroxyoctanoyl-CoA + NAD+ | cytoplasm | 1.1.1.35 | ((PACG_RS30280 or WP_003120429.1 or PACG_RS13195 or PACG_RS29330 or PACG_RS16890 or PACG_RS12660 or PACG_RS19195 or WP_003100703.1 or WP_003161199.1 or WP_004345420.1 or WP_003120637.1) and (PACG_RS13195 or PACG_RS35455)) or WP_003120637.1 or PACG_RS16890 or PACG_RS29330 or PACG_RS19195 or PACG_RS12660 or WP_003100703.1 or WP_003161199.1 or WP_004345420.1 or PACG_RS30280 or PACG_RS13195 or WP_003120429.1 | -
3-hydroxyacyl-CoA dehydratase (3-hydroxyoctanoyl-CoA) | (S)-3-Hydroxyoctanoyl-CoA ⇌ H2O + trans-Oct-2-enoyl-CoA | cytoplasm | 4.2.1.17 | PACG_RS17960 or WP_003101155.1 or WP_003085498.1 or PACG_RS21195 or WP_003086299.1 or WP_003087759.1 or PACG_RS18370 or WP_003116159.1 or WP_003114169.1 or WP_004345242.1 or WP_003104155.1 or PACG_RS30280 or WP_003114421.1 or WP_003087972.1 or WP_003087516.1 or PACG_RS31300 or PACG_RS34900 or PACG_RS19195 or WP_031285680.1 | -
acyl-CoA dehydrogenase (octanoyl-CoA) | FAD + Octanoyl-CoA (n-C8:0CoA) ⇌ FADH2 + trans-Oct-2-enoyl-CoA | cytoplasm | 1.3.3.6, 1.3.8.7, 1.3.8.8 | PACG_RS15400 | -
acyl-CoA dehydrogenase (octanoyl-CoA), reversed | H+ + NADH + trans-Oct-2-enoyl-CoA → NAD+ + Octanoyl-CoA (n-C8:0CoA) | cytoplasm | 1.3.8.7, 1.3.8.8 | PACG_RS12200 or PACG_RS17100 or PACG_RS14570 or PACG_RS15810 or PACG_RS18195 | -
3-hydroxyacyl-CoA dehydrogenase (3-oxodecanoyl-CoA) | 3-Oxodecanoyl-CoA + H+ + NADH ⇌ (S)-3-Hydroxydecanoyl-CoA + NAD+ | cytoplasm | 1.1.1.35 | ((PACG_RS13195 or PACG_RS35455) and (PACG_RS30280 or PACG_RS13195 or WP_003120429.1 or WP_003120637.1 or PACG_RS29330 or PACG_RS16890 or PACG_RS19195 or PACG_RS12660 or WP_003100703.1 or WP_003161199.1 or WP_004345420.1)) or WP_003120637.1 or WP_003100703.1 or PACG_RS12660 or PACG_RS19195 or PACG_RS16890 or PACG_RS29330 or WP_003161199.1 or WP_004345420.1 or PACG_RS30280 or PACG_RS13195 or WP_003120429.1 | -
3-hydroxyacyl-CoA dehydratase (3-hydroxydecanoyl-CoA) | (S)-3-Hydroxydecanoyl-CoA ⇌ trans-Dec-2-enoyl-CoA + H2O | cytoplasm | 4.2.1.17 | WP_003085498.1 or PACG_RS21195 or WP_003086299.1 or WP_003087759.1 or PACG_RS17960 or WP_003101155.1 or WP_004345242.1 or PACG_RS18370 or WP_003116159.1 or WP_003114169.1 or WP_003087516.1 or PACG_RS31300 or WP_003104155.1 or PACG_RS30280 or WP_003114421.1 or WP_003087972.1 or WP_031285680.1 or PACG_RS34900 or PACG_RS19195 | -
acyl-CoA dehydrogenase (decanoyl-CoA) | Decanoyl-CoA (n-C10:0CoA) + FAD ⇌ trans-Dec-2-enoyl-CoA + FADH2 | cytoplasm | 1.3.99.3 | PACG_RS15400 | -
acyl-CoA dehydrogenase (decanoyl-CoA), reversed | trans-Dec-2-enoyl-CoA + H+ + NADH → Decanoyl-CoA (n-C10:0CoA) + NAD+ | cytoplasm | 1.3.8.7, 1.3.8.8 | PACG_RS12200 or PACG_RS17100 or PACG_RS18195 or PACG_RS14570 or PACG_RS15810 | -
3-hydroxyacyl-CoA dehydrogenase (3-oxododecanoyl-CoA) | 3-Oxododecanoyl-CoA + H+ + NADH ⇌ (S)-3-Hydroxydodecanoyl-CoA + NAD+ | cytoplasm | 1.1.1.35 | ((PACG_RS29330 or PACG_RS16890 or WP_003100703.1 or PACG_RS12660 or PACG_RS19195 or WP_004345420.1 or WP_003161199.1 or WP_003120637.1 or PACG_RS30280 or WP_003120429.1 or PACG_RS13195) and (PACG_RS35455 or PACG_RS13195)) or PACG_RS30280 or PACG_RS13195 or WP_003120429.1 or WP_003120637.1 or PACG_RS16890 or PACG_RS29330 or PACG_RS12660 or PACG_RS19195 or WP_003100703.1 or WP_004345420.1 or WP_003161199.1 | -
3-hydroxyacyl-CoA dehydratase (3-hydroxydodecanoyl-CoA) | (S)-3-Hydroxydodecanoyl-CoA ⇌ trans-Dodec-2-enoyl-CoA + H2O | cytoplasm | 4.2.1.17 | WP_003087516.1 or PACG_RS31300 or WP_003114421.1 or WP_003087972.1 or PACG_RS30280 or WP_003104155.1 or WP_031285680.1 or PACG_RS19195 or PACG_RS34900 or WP_003087759.1 or WP_003086299.1 or PACG_RS21195 or WP_003085498.1 or WP_003101155.1 or PACG_RS17960 or WP_004345242.1 or WP_003114169.1 or WP_003116159.1 or PACG_RS18370 | -
acyl-CoA dehydrogenase (dodecanoyl-CoA) | Dodecanoyl-CoA (n-C12:0CoA) + FAD ⇌ trans-Dodec-2-enoyl-CoA + FADH2 | cytoplasm | 1.3.3.6, 1.3.8.7, 1.3.8.8 | PACG_RS15400 | -
acyl-CoA dehydrogenase (dodecanoyl-CoA), reversed | trans-Dodec-2-enoyl-CoA + H+ + NADH → Dodecanoyl-CoA (n-C12:0CoA) + NAD+ | cytoplasm | 1.3.8.7, 1.3.8.8 | PACG_RS12200 or PACG_RS15810 or PACG_RS14570 or PACG_RS18195 or PACG_RS17100 | -
3-hydroxyacyl-CoA dehydrogenase (3-oxotetradecanoyl-CoA) | 3-Oxotetradecanoyl-CoA + H+ + NADH ⇌ (S)-3-Hydroxytetradecanoyl-CoA + NAD+ | cytoplasm | 1.1.1.35 | ((WP_003120637.1 or WP_004345420.1 or WP_003161199.1 or PACG_RS12660 or PACG_RS19195 or WP_003100703.1 or PACG_RS29330 or PACG_RS16890 or WP_003120429.1 or PACG_RS13195 or PACG_RS30280) and (PACG_RS13195 or PACG_RS35455)) or WP_003120429.1 or PACG_RS13195 or PACG_RS30280 or WP_003120637.1 or WP_003161199.1 or WP_004345420.1 or PACG_RS29330 or PACG_RS16890 or PACG_RS19195 or PACG_RS12660 or WP_003100703.1 | -
3-hydroxyacyl-CoA dehydrogenase (3-oxohexadecanoyl-CoA) | 3-oxopalmitoyl-CoA(4-) + H+ + NADH ⇌ (S)-3-Hydroxyhexadecanoyl-CoA + NAD+ | cytoplasm | 1.1.1.35 | ((PACG_RS35455 or PACG_RS13195) and (PACG_RS30280 or PACG_RS13195 or WP_003120429.1 or PACG_RS19195 or PACG_RS12660 or WP_003100703.1 or PACG_RS16890 or PACG_RS29330 or WP_004345420.1 or WP_003161199.1 or WP_003120637.1)) or PACG_RS30280 or PACG_RS13195 or WP_003120429.1 or WP_003120637.1 or PACG_RS19195 or PACG_RS12660 or WP_003100703.1 or PACG_RS29330 or PACG_RS16890 or WP_004345420.1 or WP_003161199.1 | -
3-hydroxyadipyl-CoA dehydrogenase (NADH) | (3S)-3-Hydroxyadipyl-CoA + NAD+ → H+ + NADH + 3-Oxoadipyl-CoA | cytoplasm | 1.1.1.35 | ((PACG_RS30280 or PACG_RS13195 or WP_003120429.1 or WP_003120637.1 or PACG_RS29330 or PACG_RS16890 or PACG_RS19195 or PACG_RS12660 or WP_003100703.1 or WP_003161199.1 or WP_004345420.1) and (PACG_RS13195 or PACG_RS35455)) or PACG_RS30280 or PACG_RS13195 or WP_003120429.1 or WP_003120637.1 or PACG_RS19195 or WP_003100703.1 or PACG_RS12660 or PACG_RS29330 or PACG_RS16890 or WP_003161199.1 or WP_004345420.1 | -
beta-ketoacyl-ACP synthase | Acetyl-ACP + H+ + Malonyl-[acyl-carrier protein] → acyl carrier protein + Acetoacetyl-ACP + CO2 | cytoplasm | 2.3.1.41 | ((PACG_RS20515 or PACG_RS20730) and unknown gene) or WP_024082598.1 | -
3-oxoacyl-[acyl-carrier-protein] reductase (n-C4:0) | Acetoacetyl-ACP + H+ + NADPH ⇌ (3R)-3-Hydroxyacyl-[acyl-carrier protein] + NADP+ | cytoplasm | 1.1.1.100 | PACG_RS18970 | -
3-hydroxyacyl-[acyl-carrier-protein] dehydratase (n-C4:0) | (3R)-3-Hydroxyacyl-[acyl-carrier protein] → But-2-enoyl-[acyl-carrier protein] + H2O | cytoplasm | 4.2.1.59 | - | -
enoyl-[acyl-carrier-protein] reductase (NADH) (n-C4:0) | But-2-enoyl-[acyl-carrier protein] + H+ + NADH → Butyryl-ACP (n-C4:0ACP) + NAD+ | cytoplasm | 1.3.1.9 | PACG_RS13560 | -
3-oxoacyl-[acyl-carrier-protein] synthase (n-C6:0) | Butyryl-ACP (n-C4:0ACP) + H+ + Malonyl-[acyl-carrier protein] → 3-Oxohexanoyl-[acyl-carrier protein] + acyl carrier protein + CO2 | cytoplasm | 2.3.1.41 | (unknown gene and (PACG_RS20515 or PACG_RS20730)) or WP_024082598.1 | -
3-oxoacyl-[acyl-carrier-protein] reductase (n-C6:0) | 3-Oxohexanoyl-[acyl-carrier protein] + H+ + NADPH ⇌ (R)-3-Hydroxyhexanoyl-[acyl-carrier protein] + NADP+ | cytoplasm | 1.1.1.100 | PACG_RS18970 | -
3-hydroxyacyl-[acyl-carrier-protein] dehydratase (n-C6:0) | (R)-3-Hydroxyhexanoyl-[acyl-carrier protein] → H2O + trans-Hex-2-enoyl-[acyl-carrier protein] | cytoplasm | 4.2.1.59 | - | -
enoyl-[acyl-carrier-protein] reductase (NADH) (n-C6:0) | H+ + NADH + trans-Hex-2-enoyl-[acyl-carrier protein] → Hexanoyl-ACP (n-C6:0ACP) + NAD+ | cytoplasm | 1.3.1.9 | PACG_RS13560 | -
3-oxoacyl-[acyl-carrier-protein] synthase (n-C8:0) | H+ + Hexanoyl-ACP (n-C6:0ACP) + Malonyl-[acyl-carrier protein] → 3-Oxooctanoyl-[acyl-carrier protein] + acyl carrier protein + CO2 | cytoplasm | 2.3.1.41 | (unknown gene and (PACG_RS20515 or PACG_RS20730)) or WP_024082598.1 | -
3-oxoacyl-[acyl-carrier-protein] reductase (n-C8:0) | 3-Oxooctanoyl-[acyl-carrier protein] + H+ + NADPH ⇌ (R)-3-Hydroxyoctanoyl-[acyl-carrier protein] + NADP+ | cytoplasm | 1.1.1.100 | PACG_RS18970 | -
3-hydroxyacyl-[acyl-carrier-protein] dehydratase (n-C8:0) | (R)-3-Hydroxyoctanoyl-[acyl-carrier protein] → H2O + trans-Oct-2-enoyl-[acyl-carrier protein] | cytoplasm | 4.2.1.59 | - | -
enoyl-[acyl-carrier-protein] reductase (NADH) (n-C8:0) | H+ + NADH + trans-Oct-2-enoyl-[acyl-carrier protein] → NAD+ + Octanoyl-ACP (n-C8:0ACP) | cytoplasm | 1.3.1.9 | PACG_RS13560 | -
3-oxoacyl-[acyl-carrier-protein] synthase (n-C10:0) | H+ + Malonyl-[acyl-carrier protein] + Octanoyl-ACP (n-C8:0ACP) → 3-Oxodecanoyl-[acyl-carrier protein] + acyl carrier protein + CO2 | cytoplasm | 2.3.1.41 | ((PACG_RS20515 or PACG_RS20730) and unknown gene) or WP_024082598.1 | -
3-oxoacyl-[acyl-carrier-protein] reductase (n-C10:0) | 3-Oxodecanoyl-[acyl-carrier protein] + H+ + NADPH ⇌ (R)-3-Hydroxydecanoyl-[acyl-carrier protein] + NADP+ | cytoplasm | 1.1.1.100 | PACG_RS18970 | -
3-hydroxyacyl-[acyl-carrier-protein] dehydratase (n-C10:0) | (R)-3-Hydroxydecanoyl-[acyl-carrier protein] → H2O + trans-Dec-2-enoyl-[acyl-carrier protein] | cytoplasm | 4.2.1.59 | - | -
enoyl-[acyl-carrier-protein] reductase (NADH) (n-C10:0) | H+ + NADH + trans-Dec-2-enoyl-[acyl-carrier protein] → Decanoyl-ACP (n-C10:0ACP) + NAD+ | cytoplasm | 1.3.1.9 | PACG_RS13560 | -
3-oxoacyl-[acyl-carrier-protein] synthase (n-C12:0) | Decanoyl-ACP (n-C10:0ACP) + H+ + Malonyl-[acyl-carrier protein] → 3-Oxododecanoyl-[acyl-carrier protein] + acyl carrier protein + CO2 | cytoplasm | 2.3.1.41 | ((PACG_RS20515 or PACG_RS20730) and unknown gene) or WP_024082598.1 | -
3-oxoacyl-[acyl-carrier-protein] reductase (n-C12:0) | 3-Oxododecanoyl-[acyl-carrier protein] + H+ + NADPH ⇌ (R)-3-Hydroxydodecanoyl-[acyl-carrier protein] + NADP+ | cytoplasm | 1.1.1.100 | PACG_RS18970 | -
3-hydroxyacyl-[acyl-carrier-protein] dehydratase (n-C12:0) | (R)-3-Hydroxydodecanoyl-[acyl-carrier protein] → H2O + trans-Dodec-2-enoyl-[acyl-carrier protein] | cytoplasm | 4.2.1.59 | - | -
enoyl-[acyl-carrier-protein] reductase (NADH) (n-C12:0) | H+ + NADH + trans-Dodec-2-enoyl-[acyl-carrier protein] → Dodecanoyl-ACP (n-C12:0ACP) + NAD+ | cytoplasm | 1.3.1.9 | PACG_RS13560 | -
3-oxoacyl-[acyl-carrier-protein] synthase (n-C14:0) | Dodecanoyl-ACP (n-C12:0ACP) + H+ + Malonyl-[acyl-carrier protein] → 3-Oxotetradecanoyl-[acyl-carrier protein] + acyl carrier protein + CO2 | cytoplasm | 2.3.1.41 | (unknown gene and (PACG_RS20730 or PACG_RS20515)) or WP_024082598.1 | -
3-oxoacyl-[acyl-carrier-protein] reductase (n-C14:0) | 3-Oxotetradecanoyl-[acyl-carrier protein] + H+ + NADPH ⇌ (R)-3-Hydroxytetradecanoyl-[acyl-carrier protein] + NADP+ | cytoplasm | 1.1.1.100 | PACG_RS18970 | -
3-hydroxyacyl-[acyl-carrier-protein] dehydratase (n-C14:0) | (R)-3-Hydroxytetradecanoyl-[acyl-carrier protein] → H2O + trans-Tetradec-2-enoyl-[acyl-carrier protein] | cytoplasm | 4.2.1.59 | - | -
enoyl-[acyl-carrier-protein] reductase (NADH) (n-C14:0) | H+ + NADH + trans-Tetradec-2-enoyl-[acyl-carrier protein] → Myristoyl-ACP (n-C14:0ACP) + NAD+ | cytoplasm | 1.3.1.9 | PACG_RS13560 | -
3-oxoacyl-[acyl-carrier-protein] synthase (n-C16:0) | H+ + Malonyl-[acyl-carrier protein] + Myristoyl-ACP (n-C14:0ACP) → 3-Oxohexadecanoyl-[acyl-carrier protein] + acyl carrier protein + CO2 | cytoplasm | 2.3.1.41 | (unknown gene and (PACG_RS20515 or PACG_RS20730)) or WP_024082598.1 | -
3-oxoacyl-[acyl-carrier-protein] reductase (n-C16:0) | 3-Oxohexadecanoyl-[acyl-carrier protein] + H+ + NADPH ⇌ R-3-hydroxypalmitoyl-[acyl-carrier protein] + NADP+ | cytoplasm | 1.1.1.100 | PACG_RS18970 | -
Palmitoyl Coenzyme A Hydrolase | arachidyl coenzyme A + H2O ⇌ arachidate + CoA + H+ | cytoplasm | - | WP_003117175.1 | -
Palmitoyl Coenzyme A Hydrolase | docosanoylcoa + H2O ⇌ CoA + Behenic acid + H+ | cytoplasm | - | WP_004345459.1 or PACG_RS22080 | -
Palmitoyl Coenzyme A Hydrolase | H2O + tetracosanoyl-CoA (n-C24:0CoA) ⇌ CoA + H+ + lignocerate | cytoplasm | 3.1.2.2 | PACG_RS22080 or WP_004345459.1 | -
RE3237 | H2O + nervonyl coenzyme A ⇌ CoA + H+ + nervonate | cytoplasm | - | PACG_RS22080 or WP_004345459.1 | -
RE3238 | 11-cis-eicosenoyl-CoA + H2O ⇌ Eicosenoic acid + CoA + H+ | cytoplasm | - | PACG_RS22080 or WP_004345459.1 | -
RE3239 | cis-13-docosenoyl-CoA + H2O ⇌ CoA + docosenoic acid (C22:1) + H+ | cytoplasm | - | PACG_RS22080 or WP_004345459.1 | -

Genes: PACG_RS18970, PACG_RS20515, PACG_RS20730, WP_024082598.1, PACG_RS15400, PACG_RS12200, PACG_RS17100, PACG_RS14570, PACG_RS15810, PACG_RS18195, PACG_RS13560, WP_004345242.1, WP_003114169.1, WP_003116159.1, PACG_RS18370, WP_003087759.1, WP_003086299.1, PACG_RS21195, WP_003085498.1, WP_003101155.1, PACG_RS17960, WP_031285680.1, PACG_RS19195, PACG_RS34900, PACG_RS31300, WP_003087516.1, WP_003087972.1, WP_003114421.1, PACG_RS30280, WP_003104155.1, PACG_RS35455, PACG_RS13195, WP_003103012.1, PACG_RS12605, PACG_RS20560, WP_004345092.1, PACG_RS23220, PACG_RS16900, PACG_RS18625, PACG_RS16150, WP_003120429.1, WP_004345420.1, WP_003161199.1, PACG_RS29330, PACG_RS16890, WP_003100703.1, PACG_RS12660, WP_003120637.1, WP_004343883.1, WP_003117175.1, WP_004345459.1, PACG_RS22080

Subsystem: Fatty acid synthesis